One subsystem of AGORA2 Enterococcus faecium HF50104, a genome-scale metabolic model of Enterococcus faecium HF50104, version 2.01: 7 reactions and 6 genes.

1. Malate Dehydrogenase, EC 1.1.1.299, 1.1.1.37
   L-malate + NAD+ ⇌ H+ + NADH + Oxaloacetate  (cytosol)
   Genes: 1157480.3.1818_38.peg or 1157480.3.637_38.peg

2. phosphoenolpyruvate carboxykinase, EC 4.1.1.49
   ATP + Oxaloacetate ⇌ ADP + CO2 + Phosphoenolpyruvate  (cytosol)
   Genes: SQW_RS08395

3. malic enzyme (NAD), EC 1.1.1.38
   L-malate + NAD+ → CO2 + NADH + Pyruvate  (cytosol)
   Genes: SQW_RS07480

4. fumarate reductase, EC 1.3.99.1
   Fumarate + Menaquinol 8 → Menaquinone 8 + Succinate  (cytosol)
   Genes: 1157480.3.2555_22.peg

5. succinate dehydrogenase, EC 1.3.5.2
   FAD + Succinate ⇌ FADH2 + Fumarate  (cytosol)
   Genes: SQW_RS07630

6. fumarate reductase, EC 1.3.99.1
   2-Demethylmenaquinol 8 + Fumarate → 2-Demethylmenaquinone 8 + Succinate  (cytosol)
   Genes: 1157480.3.2555_22.peg

7. fumarate reductase, EC 1.3.99.1
   Fumarate + Ubiquinol-8 → Ubiquinone-8 + Succinate  (cytosol)

Genes: 1157480.3.2555_22.peg, 1157480.3.1818_38.peg, 1157480.3.637_38.peg, SQW_RS07480, SQW_RS08395, SQW_RS07630

Subsystem: Citric acid cycle